Pathway: Fatty acid metabolism - Acinetobacter sp. P1332
KEGG pathway acpz01212
Organism: Acinetobacter sp. P1332 (Prokaryotes > Bacteria > other Gammaproteobacteria > Acinetobacter)
The steps and any description are KEGG's general ones. This genome's genes are matched to them by orthology.
Only part of this genome's gene assignments is listed here.
Class: Pathway map

[Fatty acid biosynthesis, elongation (module M00083, complete in this genome)]
1) Acetyl-[acyl-carrier protein] + Malonyl-[acyl-carrier protein] => Acetoacetyl-[acp]. Acetyl-[acyl-carrier protein] + Malonyl-[acyl-carrier protein] <=> Acetoacetyl-[acp] + CO2 + Acyl-carrier protein (R04355, EC 2.3.1.41). Catalysed by 3-oxoacyl-[acyl-carrier-protein] synthase I: ACFN7Z_14055.
2) Acetoacetyl-[acp] => (3R)-3-Hydroxybutanoyl-[acyl-carrier protein]. Reaction R04533.
3) (3R)-3-Hydroxybutanoyl-[acyl-carrier protein] => But-2-enoyl-[acyl-carrier protein]. Reaction R04428.
4) But-2-enoyl-[acyl-carrier protein] => Butyryl-[acp]. Butyryl-[acp] + NAD+ <=> But-2-enoyl-[acyl-carrier protein] + NADH + H+ (R04429, EC 1.3.1.9). Catalysed by enoyl-[acyl-carrier protein] reductase I: ACFN7Z_02480. Alternatively: Butyryl-[acp] + NADP+ <=> But-2-enoyl-[acyl-carrier protein] + NADPH + H+ (R04430, EC 1.3.1.10). Catalysed by enoyl-[acyl-carrier protein] reductase I: ACFN7Z_02480.
5) Butyryl-[acp] + Malonyl-[acyl-carrier protein] => 3-Oxohexanoyl-[acp]. Butyryl-[acp] + Malonyl-[acyl-carrier protein] <=> 3-Oxohexanoyl-[acp] + CO2 + Acyl-carrier protein (R04952, EC 2.3.1.41). Catalysed by 3-oxoacyl-[acyl-carrier-protein] synthase I: ACFN7Z_14055.
6) 3-Oxohexanoyl-[acp] => (3R)-3-Hydroxyhexanoyl-[acyl-carrier protein]. Reaction R04953.
7) (3R)-3-Hydroxyhexanoyl-[acyl-carrier protein] => trans-Hex-2-enoyl-[acp]. Reaction R04954.
8) trans-Hex-2-enoyl-[acp] => Hexanoyl-[acp]. Hexanoyl-[acp] + NAD+ <=> trans-Hex-2-enoyl-[acp] + NADH + H+ (R04955, EC 1.3.1.9). Catalysed by enoyl-[acyl-carrier protein] reductase I: ACFN7Z_02480. Alternatively: Hexanoyl-[acp] + NADP+ <=> trans-Hex-2-enoyl-[acp] + NADPH + H+ (R04956, EC 1.3.1.10). Catalysed by enoyl-[acyl-carrier protein] reductase I: ACFN7Z_02480.
9) Hexanoyl-[acp] + Malonyl-[acyl-carrier protein] => 3-Oxooctanoyl-[acp]. Hexanoyl-[acp] + Malonyl-[acyl-carrier protein] <=> 3-Oxooctanoyl-[acp] + CO2 + Acyl-carrier protein (R04957, EC 2.3.1.41). Catalysed by 3-oxoacyl-[acyl-carrier-protein] synthase I: ACFN7Z_14055.
10) 3-Oxooctanoyl-[acp] => (3R)-3-Hydroxyoctanoyl-[acyl-carrier protein]. Reaction R04536.
11) (3R)-3-Hydroxyoctanoyl-[acyl-carrier protein] => trans-Oct-2-enoyl-[acp]. Reaction R04537.
12) trans-Oct-2-enoyl-[acp] => Octanoyl-[acp]. Octanoyl-[acp] + NAD+ <=> trans-Oct-2-enoyl-[acp] + NADH + H+ (R04958, EC 1.3.1.9). Catalysed by enoyl-[acyl-carrier protein] reductase I: ACFN7Z_02480. Alternatively: Octanoyl-[acp] + NADP+ <=> trans-Oct-2-enoyl-[acp] + NADPH + H+ (R04959, EC 1.3.1.10). Catalysed by enoyl-[acyl-carrier protein] reductase I: ACFN7Z_02480.
13) Octanoyl-[acp] + Malonyl-[acyl-carrier protein] => 3-Oxodecanoyl-[acp]. Octanoyl-[acp] + Malonyl-[acyl-carrier protein] <=> 3-Oxodecanoyl-[acp] + CO2 + Acyl-carrier protein (R04960, EC 2.3.1.41). Catalysed by 3-oxoacyl-[acyl-carrier-protein] synthase I: ACFN7Z_14055.
14) 3-Oxodecanoyl-[acp] => (3R)-3-Hydroxydecanoyl-[acyl-carrier protein]. Reaction R04534.
15) (3R)-3-Hydroxydecanoyl-[acyl-carrier protein] => trans-Dec-2-enoyl-[acp]. Reaction R04535.
16) trans-Dec-2-enoyl-[acp] => Decanoyl-[acp]. Decanoyl-[acp] + NAD+ <=> trans-Dec-2-enoyl-[acp] + NADH + H+ (R04961, EC 1.3.1.9). Catalysed by enoyl-[acyl-carrier protein] reductase I: ACFN7Z_02480. Alternatively: Decanoyl-[acp] + NADP+ <=> trans-Dec-2-enoyl-[acp] + NADPH + H+ (R04962, EC 1.3.1.10). Catalysed by enoyl-[acyl-carrier protein] reductase I: ACFN7Z_02480.
17) Decanoyl-[acp] + Malonyl-[acyl-carrier protein] => 3-Oxododecanoyl-[acp]. Decanoyl-[acp] + Malonyl-[acyl-carrier protein] <=> 3-Oxododecanoyl-[acp] + CO2 + Acyl-carrier protein (R04963, EC 2.3.1.41). Catalysed by 3-oxoacyl-[acyl-carrier-protein] synthase I: ACFN7Z_14055.
18) 3-Oxododecanoyl-[acp] => (3R)-3-Hydroxydodecanoyl-[acyl-carrier protein]. Reaction R04964.
19) (3R)-3-Hydroxydodecanoyl-[acyl-carrier protein] => trans-Dodec-2-enoyl-[acp]. Reaction R04965.
20) trans-Dodec-2-enoyl-[acp] => Dodecanoyl-[acyl-carrier protein]. Dodecanoyl-[acyl-carrier protein] + NAD+ <=> trans-Dodec-2-enoyl-[acp] + NADH + H+ (R04724, EC 1.3.1.9). Catalysed by enoyl-[acyl-carrier protein] reductase I: ACFN7Z_02480. Alternatively: Dodecanoyl-[acyl-carrier protein] + NADP+ <=> trans-Dodec-2-enoyl-[acp] + NADPH + H+ (R04725, EC 1.3.1.10). Catalysed by enoyl-[acyl-carrier protein] reductase I: ACFN7Z_02480.
21) Dodecanoyl-[acyl-carrier protein] + Malonyl-[acyl-carrier protein] => 3-Oxotetradecanoyl-[acp]. Dodecanoyl-[acyl-carrier protein] + Malonyl-[acyl-carrier protein] <=> 3-Oxotetradecanoyl-[acp] + CO2 + Acyl-carrier protein (R04726, EC 2.3.1.41). Catalysed by 3-oxoacyl-[acyl-carrier-protein] synthase I: ACFN7Z_14055.
22) 3-Oxotetradecanoyl-[acp] => (3R)-3-Hydroxytetradecanoyl-[acyl-carrier protein]. Reaction R04566.
23) (3R)-3-Hydroxytetradecanoyl-[acyl-carrier protein] => trans-Tetradec-2-enoyl-[acp]. Reaction R04568.
24) trans-Tetradec-2-enoyl-[acp] => Tetradecanoyl-[acp]. Tetradecanoyl-[acp] + NAD+ <=> trans-Tetradec-2-enoyl-[acp] + NADH + H+ (R04966, EC 1.3.1.9). Catalysed by enoyl-[acyl-carrier protein] reductase I: ACFN7Z_02480. Alternatively: Tetradecanoyl-[acp] + NADP+ <=> trans-Tetradec-2-enoyl-[acp] + NADPH + H+ (R04967, EC 1.3.1.10). Catalysed by enoyl-[acyl-carrier protein] reductase I: ACFN7Z_02480.
25) Tetradecanoyl-[acp] + Malonyl-[acyl-carrier protein] => 3-Oxohexadecanoyl-[acp]. Tetradecanoyl-[acp] + Malonyl-[acyl-carrier protein] <=> 3-Oxohexadecanoyl-[acp] + CO2 + Acyl-carrier protein (R04968, EC 2.3.1.41). Catalysed by 3-oxoacyl-[acyl-carrier-protein] synthase I: ACFN7Z_14055.
26) 3-Oxohexadecanoyl-[acp] => (3R)-3-Hydroxypalmitoyl-[acyl-carrier protein]. Reaction R04543.
27) (3R)-3-Hydroxypalmitoyl-[acyl-carrier protein] => trans-Hexadec-2-enoyl-[acp]. Reaction R04544.
28) trans-Hexadec-2-enoyl-[acp] => Hexadecanoyl-[acp]. Hexadecanoyl-[acp] + NAD+ <=> trans-Hexadec-2-enoyl-[acp] + NADH + H+ (R04969, EC 1.3.1.9). Catalysed by enoyl-[acyl-carrier protein] reductase I: ACFN7Z_02480. Alternatively: Hexadecanoyl-[acp] + NADP+ <=> trans-Hexadec-2-enoyl-[acp] + NADPH + H+ (R04970, EC 1.3.1.10). Catalysed by enoyl-[acyl-carrier protein] reductase I: ACFN7Z_02480.

[beta-Oxidation (module M00087, complete in this genome)]
1) Palmitoyl-CoA => trans-Hexadec-2-enoyl-CoA. Reaction R01279.
2) trans-Hexadec-2-enoyl-CoA <=> (S)-3-Hydroxyhexadecanoyl-CoA. (S)-3-Hydroxyhexadecanoyl-CoA <=> trans-Hexadec-2-enoyl-CoA + H2O (R04738, EC 4.2.1.17). Catalysed by 3-hydroxyacyl-CoA dehydrogenase / enoyl-CoA hydratase / 3-hydroxybutyryl-CoA epimerase / enoyl-CoA isomerase: fadB (ACFN7Z_15960).
3) (S)-3-Hydroxyhexadecanoyl-CoA <=> 3-Oxopalmitoyl-CoA. (S)-3-Hydroxyhexadecanoyl-CoA + NAD+ <=> 3-Oxopalmitoyl-CoA + NADH + H+ (R04737, EC 1.1.1.35). Catalysed by 3-hydroxyacyl-CoA dehydrogenase / enoyl-CoA hydratase / 3-hydroxybutyryl-CoA epimerase / enoyl-CoA isomerase: fadB.
4) 3-Oxopalmitoyl-CoA <=> Tetradecanoyl-CoA + Acetyl-CoA. Tetradecanoyl-CoA + Acetyl-CoA <=> CoA + 3-Oxopalmitoyl-CoA (R03991, EC 2.3.1.16). Catalysed by acetyl-CoA acyltransferase: fadA (ACFN7Z_15965).
5) Tetradecanoyl-CoA => trans-Tetradec-2-enoyl-CoA. Reaction R03990.
6) trans-Tetradec-2-enoyl-CoA <=> (S)-3-Hydroxytetradecanoyl-CoA. (S)-3-Hydroxytetradecanoyl-CoA <=> trans-Tetradec-2-enoyl-CoA + H2O (R04740, EC 4.2.1.17). Catalysed by 3-hydroxyacyl-CoA dehydrogenase / enoyl-CoA hydratase / 3-hydroxybutyryl-CoA epimerase / enoyl-CoA isomerase: fadB.
7) (S)-3-Hydroxytetradecanoyl-CoA <=> 3-Oxotetradecanoyl-CoA. (S)-3-Hydroxytetradecanoyl-CoA + NAD+ <=> 3-Oxotetradecanoyl-CoA + NADH (R04739, EC 1.1.1.35). Catalysed by 3-hydroxyacyl-CoA dehydrogenase / enoyl-CoA hydratase / 3-hydroxybutyryl-CoA epimerase / enoyl-CoA isomerase: fadB.
8) 3-Oxotetradecanoyl-CoA <=> Lauroyl-CoA + Acetyl-CoA. Lauroyl-CoA + Acetyl-CoA <=> CoA + 3-Oxotetradecanoyl-CoA (R03858, EC 2.3.1.16). Catalysed by acetyl-CoA acyltransferase: fadA.
9) Lauroyl-CoA => 2-trans-Dodecenoyl-CoA. Reaction R03857.
10) 2-trans-Dodecenoyl-CoA <=> (S)-3-Hydroxydodecanoyl-CoA. (S)-3-Hydroxydodecanoyl-CoA <=> 2-trans-Dodecenoyl-CoA + H2O (R04170, EC 4.2.1.17). Catalysed by 3-hydroxyacyl-CoA dehydrogenase / enoyl-CoA hydratase / 3-hydroxybutyryl-CoA epimerase / enoyl-CoA isomerase: fadB.
11) (S)-3-Hydroxydodecanoyl-CoA <=> 3-Oxododecanoyl-CoA. (S)-3-Hydroxydodecanoyl-CoA + NAD+ <=> 3-Oxododecanoyl-CoA + NADH + H+ (R04741, EC 1.1.1.35). Catalysed by 3-hydroxyacyl-CoA dehydrogenase / enoyl-CoA hydratase / 3-hydroxybutyryl-CoA epimerase / enoyl-CoA isomerase: fadB.
12) 3-Oxododecanoyl-CoA <=> Decanoyl-CoA + Acetyl-CoA. Decanoyl-CoA + Acetyl-CoA <=> CoA + 3-Oxododecanoyl-CoA (R04742, EC 2.3.1.16). Catalysed by acetyl-CoA acyltransferase: fadA.
13) Decanoyl-CoA => trans-Dec-2-enoyl-CoA. Reaction R04754.
14) trans-Dec-2-enoyl-CoA <=> (S)-Hydroxydecanoyl-CoA. (S)-Hydroxydecanoyl-CoA <=> trans-Dec-2-enoyl-CoA + H2O (R04744, EC 4.2.1.17). Catalysed by 3-hydroxyacyl-CoA dehydrogenase / enoyl-CoA hydratase / 3-hydroxybutyryl-CoA epimerase / enoyl-CoA isomerase: fadB.
15) (S)-Hydroxydecanoyl-CoA <=> 3-Oxodecanoyl-CoA. Reaction R04743.
16) 3-Oxodecanoyl-CoA <=> Octanoyl-CoA + Acetyl-CoA. Octanoyl-CoA + Acetyl-CoA <=> CoA + 3-Oxodecanoyl-CoA (R03778, EC 2.3.1.16). Catalysed by acetyl-CoA acyltransferase: fadA.
17) Octanoyl-CoA => trans-Oct-2-enoyl-CoA. Reaction R03777.
18) trans-Oct-2-enoyl-CoA <=> (S)-3-Hydroxyoctanoyl-CoA. (S)-3-Hydroxyoctanoyl-CoA <=> trans-Oct-2-enoyl-CoA + H2O (R04746, EC 4.2.1.17). Catalysed by 3-hydroxyacyl-CoA dehydrogenase / enoyl-CoA hydratase / 3-hydroxybutyryl-CoA epimerase / enoyl-CoA isomerase: fadB.
19) (S)-3-Hydroxyoctanoyl-CoA <=> 3-Oxooctanoyl-CoA. (S)-3-Hydroxyoctanoyl-CoA + NAD+ <=> 3-Oxooctanoyl-CoA + NADH + H+ (R04745, EC 1.1.1.35). Catalysed by 3-hydroxyacyl-CoA dehydrogenase / enoyl-CoA hydratase / 3-hydroxybutyryl-CoA epimerase / enoyl-CoA isomerase: fadB.
20) 3-Oxooctanoyl-CoA <=> Hexanoyl-CoA + Acetyl-CoA. Hexanoyl-CoA + Acetyl-CoA <=> CoA + 3-Oxooctanoyl-CoA (R04747, EC 2.3.1.16). Catalysed by acetyl-CoA acyltransferase: fadA.
21) Hexanoyl-CoA => trans-Hex-2-enoyl-CoA. Reaction R04751.
22) trans-Hex-2-enoyl-CoA <=> (S)-Hydroxyhexanoyl-CoA. (S)-Hydroxyhexanoyl-CoA <=> trans-Hex-2-enoyl-CoA + H2O (R04749, EC 4.2.1.17). Catalysed by 3-hydroxyacyl-CoA dehydrogenase / enoyl-CoA hydratase / 3-hydroxybutyryl-CoA epimerase / enoyl-CoA isomerase: fadB.
23) (S)-Hydroxyhexanoyl-CoA <=> 3-Oxohexanoyl-CoA. (S)-Hydroxyhexanoyl-CoA + NAD+ <=> 3-Oxohexanoyl-CoA + NADH + H+ (R04748, EC 1.1.1.35). Catalysed by 3-hydroxyacyl-CoA dehydrogenase / enoyl-CoA hydratase / 3-hydroxybutyryl-CoA epimerase / enoyl-CoA isomerase: fadB.
24) 3-Oxohexanoyl-CoA <=> Butanoyl-CoA + Acetyl-CoA. Acetyl-CoA + Butanoyl-CoA <=> CoA + 3-Oxohexanoyl-CoA (R01177, EC 2.3.1.16, 2.3.1.9). Catalysed by acetyl-CoA C-acetyltransferase: ACFN7Z_08855; acetyl-CoA acyltransferase: fadA.
25) Butanoyl-CoA <=> Crotonoyl-CoA. Reaction R01175.
26) Crotonoyl-CoA <=> (S)-3-Hydroxybutanoyl-CoA. (S)-3-Hydroxybutanoyl-CoA <=> Crotonoyl-CoA + H2O (R03026, EC 4.2.1.17). Catalysed by 3-hydroxyacyl-CoA dehydrogenase / enoyl-CoA hydratase / 3-hydroxybutyryl-CoA epimerase / enoyl-CoA isomerase: fadB.
27) (S)-3-Hydroxybutanoyl-CoA <=> Acetoacetyl-CoA. (S)-3-Hydroxybutanoyl-CoA + NAD+ <=> Acetoacetyl-CoA + NADH + H+ (R01975, EC 1.1.1.35). Catalysed by 3-hydroxyacyl-CoA dehydrogenase / enoyl-CoA hydratase / 3-hydroxybutyryl-CoA epimerase / enoyl-CoA isomerase: fadB.
28) Acetoacetyl-CoA <=> Acetyl-CoA. 2 Acetyl-CoA <=> CoA + Acetoacetyl-CoA (R00238, EC 2.3.1.16, 2.3.1.9). Catalysed by acetyl-CoA C-acetyltransferase: ACFN7Z_08855; acetyl-CoA acyltransferase: fadA.

[Further reactions]
Acetyl-CoA => Malonyl-CoA. ATP + Acetyl-CoA + HCO3- <=> ADP + Orthophosphate + Malonyl-CoA (R00742, EC 6.4.1.2). Catalysed by acetyl-CoA carboxylase, biotin carboxylase subunit: accC (ACFN7Z_08825); acetyl-CoA carboxylase carboxyl transferase subunit beta: accD (ACFN7Z_02910); acetyl-CoA carboxylase biotin carboxyl carrier protein: accB (ACFN7Z_08820).
Hexadecanoyl-[acp] => 3-Oxostearoyl-[acp]. Hexadecanoyl-[acp] + Malonyl-[acyl-carrier protein] <=> 3-Oxostearoyl-[acp] + Acyl-carrier protein + CO2 (R07762, EC 2.3.1.41). Catalysed by 3-oxoacyl-[acyl-carrier-protein] synthase I: ACFN7Z_14055.
(2E)-Octadecenoyl-[acp] => Octadecanoyl-[acyl-carrier protein]. (2E)-Octadecenoyl-[acp] + NADH + H+ <=> Octadecanoyl-[acyl-carrier protein] + NAD+ (R07765, EC 1.3.1.9). Catalysed by enoyl-[acyl-carrier protein] reductase I: ACFN7Z_02480.

[Modules complete in this genome]
Fatty acid biosynthesis, elongation (M00083)
beta-Oxidation (M00087)
